One subsystem of EhepatopenaeiTH1 (maureencarey/paradigm), a genome-scale metabolic model of an organism or community that the file does not name: 5 reactions and 1 gene.
The model file names no subsystems; reactions are grouped by the subsystem or pathway that their identifiers have in BiGG, VMH, KEGG or MetaCyc, so a group may be only a fragment of its pathway.

- ATP + Coniferonic acid (18:4(5Z,9Z,12Z,15Z)) + CoA -> AMP + Coniferonyl-coa + H+ + Diphosphate in the cytosol. Coniferonic acid:CoA ligase (AMP-forming), encoded by EHP00_2001-t39_1-p1.
- ATP + CoA + Tetradecenoate (n-C14:1) -> AMP + Diphosphate + Tetradecenoyl-CoA (n-C14:1CoA) in the cytosol. Fatty acid  CoA ligase  tetradecenoate (EC 6.2.1.3), encoded by EHP00_2001-t39_1-p1.
- ATP + CoA + Pinolenic acid (18:3(5Z,9Z,12Z)) -> AMP + Pinolenyl-coa + Diphosphate in the cytosol. Pinolenic acid:CoA ligase (AMP-forming), encoded by EHP00_2001-t39_1-p1.
- ATP + CoA + Dodecanoate (n-C12:0) -> AMP + Dodecanoyl-CoA (n-C12:0CoA) + Diphosphate in the cytosol. Long-Chain-Fatty-Acid Coenzyme A Ligase, no gene assigned.
- ATP + 8 CoA + 7 FAD + 7 H2O + Hexadecanoate (n-C16:0) + 7 NAD+ -> 8 Acetyl-CoA + AMP + 7 FADH2 + 7 H+ + 7 NADH + Diphosphate in the cytosol. Fatty acid oxidation (n-C16:0), no gene assigned.

Subsystem: Fatty Acid Metabolism